Phenylalanine, tyrosine and tryptophan biosynthesis in an organism or community that the file does not name
Subsystem of Rhizobium_SEED_model (davidarturolr/BCOM4102), a genome-scale metabolic model of an organism or community that the file does not name. It holds 3 reactions and 2 genes.
The model file names no subsystems; reactions are grouped by the subsystem or pathway that their identifiers have in BiGG, VMH, KEGG or MetaCyc, so a group may be only a fragment of its pathway.

- L-Glutamine + Chorismate → Pyruvate + L-Glutamate + H+ + Anthranilate in the cytosol_0. Chorismate pyruvate-lyase (amino-accepting) (EC 4.1.3.27), encoded by fig|6666666.757264.peg.720.
- NADP + Shikimate ⇌ NADPH + H+ + 3-Dehydroshikimate in the cytosol_0. Shikimate NADP plus 3 oxidoreductase (EC 1.1.1.25, 1.1.1.282), encoded by fig|6666666.757264.peg.114.
- NH3 + Chorismate → H2O + Pyruvate + H+ + Anthranilate in the cytosol_0. chorismate pyruvate lyase amino accepting anthranilate forming (EC 4.1.3.27), encoded by fig|6666666.757264.peg.720.

Genes: fig|6666666.757264.peg.720, fig|6666666.757264.peg.114